A KEGG organism pathway
Organism: Paraburkholderia dioscoreae (Prokaryotes > Bacteria > Betaproteobacteria > Paraburkholderia) (part 7 of 10)
The steps and any description are KEGG's general ones. This genome's genes are matched to them by orthology.

[Further reactions]
* Methanol <=> Formaldehyde. Methanol + 2 Ferricytochrome cL <=> Formaldehyde + 2 Ferrocytochrome cL + 2 H+ (R01146, EC 1.1.2.10). Catalysed by lanthanide-dependent methanol dehydrogenase: xoxF (PDMSB3_0634.1).
* GDP-4-dehydro-6-deoxy-D-mannose <=> GDP-L-fucose. GDP-L-fucose + NADP+ <=> GDP-4-dehydro-6-deoxy-D-mannose + NADPH + H+ (R05692, EC 1.1.1.271). Catalysed by GDP-L-fucose synthase: fcl (PDMSB3_0696), fcl (PDMSB3_1359.1).
* Hexadecanoic acid <=> Palmitoyl-CoA. ATP + Hexadecanoic acid + CoA <=> AMP + Palmitoyl-CoA + Diphosphate (R01280, EC 6.2.1.3). Catalysed by long-chain-fatty-acid---CoA ligase: fadD (PDMSB3_1736), fadD (PDMSB3_3902).
* Ubiquinone + NADH + H+ => Ubiquinol + NAD+. Ubiquinone + NADH + H+ + 4 H+ <=> Ubiquinol + NAD+ + 4 H+ (R11945, EC 7.1.1.2). Catalysed by NADH-quinone oxidoreductase subunit A: nuoA (PDMSB3_1319); NADH-quinone oxidoreductase subunit B: nuoB (PDMSB3_1320); NADH-quinone oxidoreductase subunit C: nuoC (PDMSB3_1321); NADH-quinone oxidoreductase subunit D: nuoD (PDMSB3_1322); NADH-quinone oxidoreductase subunit E: nuoE (PDMSB3_1323); NADH-quinone oxidoreductase subunit F: nuoF (PDMSB3_1324); NADH-quinone oxidoreductase subunit G: PDMSB3_1325; NADH-quinone oxidoreductase subunit H: nuoH (PDMSB3_1326); NADH-quinone oxidoreductase subunit I: nuoI (PDMSB3_1327); NADH-quinone oxidoreductase subunit J: nqo (PDMSB3_1328); NADH-quinone oxidoreductase subunit K: nuoK (PDMSB3_1329); NADH-quinone oxidoreductase subunit L: nuoL (PDMSB3_1330); NADH-quinone oxidoreductase subunit M: nuoM (PDMSB3_1331), nqo (PDMSB3_1454.1); NADH-quinone oxidoreductase subunit N: nuoN (PDMSB3_1332).
* D-Ribose 5-phosphate <=> 5-Phospho-alpha-D-ribose 1-diphosphate. ATP + D-Ribose 5-phosphate <=> AMP + 5-Phospho-alpha-D-ribose 1-diphosphate (R01049, EC 2.7.6.1). Catalysed by ribose-phosphate pyrophosphokinase: prs (PDMSB3_0411).
* Thiosulfate <=> Sulfate. Thiosulfate + 5 H2O + 8 Ferricytochrome c <=> 2 Sulfate + 8 Ferrocytochrome c + 10 H+ (R10151). Catalysed by sulfane dehydrogenase subunit SoxC: PDMSB3_2165; S-disulfanyl-L-cysteine oxidoreductase SoxD: PDMSB3_2164.
* Anthranilate <=> Catechol. Anthranilate + Oxygen + NADH + H+ <=> Catechol + Ammonia + CO2 + NAD+ (R00823, EC 1.14.12.1). Catalysed by anthranilate 1,2-dioxygenase large subunit: tphA2I (PDMSB3_0305.1), tphA2I (PDMSB3_0743.1); anthranilate 1,2-dioxygenase small subunit: tphA3I (PDMSB3_0306.1), PDMSB3_0744.1.
* Anthranilate <=> Catechol. Anthranilate + Oxygen + NADPH + H+ <=> Catechol + Ammonia + CO2 + NADP+ (R00825, EC 1.14.12.1). Catalysed by anthranilate 1,2-dioxygenase large subunit: tphA2I; anthranilate 1,2-dioxygenase small subunit: tphA3I, PDMSB3_0744.1.
* Salicylate <=> 2,5-Dihydroxybenzoate. Salicylate + NADH + Oxygen + H+ <=> 2,5-Dihydroxybenzoate + NAD+ + H2O (R07709, EC 1.14.13.172). Catalysed by naphthalene 1,2-dioxygenase ferredoxin component: doxA.
* Salicylate <=> 2,5-Dihydroxybenzoate. Salicylate + NADPH + Oxygen + H+ <=> 2,5-Dihydroxybenzoate + NADP+ + H2O (R07710, EC 1.14.13.172). Catalysed by naphthalene 1,2-dioxygenase ferredoxin component: doxA.
* 2-Oxoadipate <=> Glutaryl-CoA. 2-Oxoadipate + CoA + NAD+ <=> Glutaryl-CoA + CO2 + NADH + H+ (R01933, EC 1.2.1.-). Catalysed by dihydrolipoyl dehydrogenase: odhL, lpd, PDMSB3_2876; 2-oxoglutarate dehydrogenase E2 component (dihydrolipoamide succinyltransferase): sucB.
* 3-Dehydroshikimate <=> 3,4-Dihydroxybenzoate. 3-Dehydroshikimate <=> 3,4-Dihydroxybenzoate + H2O (R01627, EC 4.2.1.118). Catalysed by 3-dehydroshikimate dehydratase: PDMSB3_2303.1.
* (2S)-3-Sulfolactaldehyde <=> (2S)-2,3-Dihydroxypropane-1-sulfonate. (2S)-2,3-Dihydroxypropane-1-sulfonate + NAD+ <=> (2S)-3-Sulfolactaldehyde + NADH + H+ (R10719, EC 1.1.1.373). Catalysed by 4-hydroxybutyrate dehydrogenase / sulfolactaldehyde 3-reductase: yihU (PDMSB3_2375.1).
* Malonyl-[acyl-carrier protein] + Hexadecanoyl-[acp] <=> 3-Oxostearoyl-[acp]. Hexadecanoyl-[acp] + Malonyl-[acyl-carrier protein] <=> 3-Oxostearoyl-[acp] + Acyl-carrier protein + CO2 (R07762, EC 2.3.1.179, 2.3.1.41). Catalysed by 3-oxoacyl-[acyl-carrier-protein] synthase I: fabB, PDMSB3_3355; 3-oxoacyl-[acyl-carrier-protein] synthase II: fabF, PDMSB3_3352.
* 3-Oxostearoyl-[acp] <=> (3R)-3-Hydroxyoctadecanoyl-[acyl-carrier protein]. 3-Oxostearoyl-[acp] + NADPH + H+ <=> (3R)-3-Hydroxyoctadecanoyl-[acyl-carrier protein] + NADP+ (R07763, EC 1.1.1.100). Catalysed by 3-oxoacyl-[acyl-carrier protein] reductase: PDMSB3_0328.1, PDMSB3_0952.1, tsaC, PDMSB3_1273, PDMSB3_1468, PDMSB3_1612, PDMSB3_1613, PDMSB3_1739, PDMSB3_2226, PDMSB3_2242, PDMSB3_2371.1, PDMSB3_2391.1, PDMSB3_2479.1, fabG, PDMSB3_3323.1, PDMSB3_3335.1.
* (3R)-3-Hydroxyoctadecanoyl-[acyl-carrier protein] <=> (2E)-Octadecenoyl-[acp]. (3R)-3-Hydroxyoctadecanoyl-[acyl-carrier protein] <=> (2E)-Octadecenoyl-[acp] + H2O (R07764, EC 2.3.1.-, 4.2.1.-). Catalysed by 3-hydroxyacyl-[acyl-carrier-protein] dehydratase: fabZ.
* (2E)-Octadecenoyl-[acp] <=> Octadecanoyl-[acyl-carrier protein]. (2E)-Octadecenoyl-[acp] + NADH + H+ <=> Octadecanoyl-[acyl-carrier protein] + NAD+ (R07765, EC 1.3.1.9). Catalysed by enoyl-[acyl-carrier protein] reductase I: fabI.
* Retinol <=> Retinal. Retinol + NAD+ <=> Retinal + NADH + H+ (R02124, EC 1.1.1.1). Catalysed by S-(hydroxymethyl)glutathione dehydrogenase / alcohol dehydrogenase: frmA (PDMSB3_3655); alcohol dehydrogenase, propanol-preferring: adhA (PDMSB3_2490), adhA (PDMSB3_2518).
* CoA <=> Acyl-carrier protein. CoA + Apo-[acyl-carrier protein] <=> Adenosine 3',5'-bisphosphate + Acyl-carrier protein (R01625, EC 2.7.8.7, 2.7.8.-). Catalysed by holo-[acyl-carrier protein] synthase: acpS (PDMSB3_3200); 4'-phosphopantetheinyl transferase: PDMSB3_2994.1.
* Acetoacetyl-CoA <=> Acetoacetate. Succinyl-CoA + Acetoacetate <=> Succinate + Acetoacetyl-CoA (R00410, EC 2.8.3.5). Catalysed by 3-oxoacid CoA-transferase subunit A: atoD (PDMSB3_3060); 3-oxoacid CoA-transferase subunit B: atoA (PDMSB3_3059).
* Acetoacetyl-CoA <=> (S)-3-Hydroxybutanoyl-CoA. (S)-3-Hydroxybutanoyl-CoA + NADP+ <=> Acetoacetyl-CoA + NADPH + H+ (R01976, EC 1.1.1.157). Catalysed by 3-hydroxybutyryl-CoA dehydrogenase: PDMSB3_0107.1, hbd, PDMSB3_1352.
* (R)-3-Hydroxybutanoyl-CoA <=> Poly-beta-hydroxybutyrate. n (R)-3-Hydroxybutanoyl-CoA <=> Poly-beta-hydroxybutyrate + n CoA (R04254, EC 2.3.1.304). Catalysed by poly[(R)-3-hydroxyalkanoate] polymerase subunit PhaC: phaC (PDMSB3_1953), phaC (PDMSB3_3090.1).
* Poly-beta-hydroxybutyrate <=> (R)-3-((R)-3-Hydroxybutanoyloxy)butanoate. Poly-beta-hydroxybutyrate + H2O <=> Poly[(R)-3-hydroxybutanoate]x + (R)-3-((R)-3-Hydroxybutanoyloxy)butanoate (R05118, EC 3.1.1.75). Catalysed by poly(3-hydroxybutyrate) depolymerase: PDMSB3_0110.1, PDMSB3_1215.
* (R)-3-((R)-3-Hydroxybutanoyloxy)butanoate <=> (R)-3-Hydroxybutanoate. (R)-3-((R)-3-Hydroxybutanoyloxy)butanoate + H2O <=> 2 (R)-3-Hydroxybutanoate (R00048, EC 3.1.1.22). Catalysed by hydroxybutyrate-dimer hydrolase: PDMSB3_0875.1.
* Crotonoyl-CoA <=> Butanoyl-CoA. Butanoyl-CoA + NAD+ <=> Crotonoyl-CoA + NADH + H+ (R01171, EC 1.3.1.44). Catalysed by enoyl-[acyl-carrier protein] reductase / trans-2-enoyl-CoA reductase (NAD+): fabV.
* 3-Oxopropanoate <=> beta-Alanine. L-Alanine + 3-Oxopropanoate <=> Pyruvate + beta-Alanine (R00907, EC 2.6.1.18). Catalysed by beta-alanine--pyruvate transaminase: bauA (PDMSB3_2707.1).
* 3-Oxopropanoate <=> beta-Alanine. beta-Alanine + 2-Oxoglutarate <=> 3-Oxopropanoate + L-Glutamate (R00908, EC 2.6.1.19). Catalysed by 4-aminobutyrate aminotransferase: gabT, puuE.
* Propanoyl-CoA <=> Propanoyl phosphate. Propanoyl-CoA + Orthophosphate <=> Propanoyl phosphate + CoA (R00921, EC 2.3.1.8). Catalysed by phosphate acetyltransferase: PDMSB3_3091.1.
* Propanoyl-CoA <=> (S)-Methylmalonyl-CoA. (S)-Methylmalonyl-CoA <=> Propanoyl-CoA + CO2 (R00923, EC 4.1.1.-). Catalysed by methylmalonyl-CoA decarboxylase: PDMSB3_0045.1.
* Propanoyl-CoA <=> 2-Methylacetoacetyl-CoA. Propanoyl-CoA + Acetyl-CoA <=> CoA + 2-Methylacetoacetyl-CoA (R00927, EC 2.3.1.16). Catalysed by acetyl-CoA acyltransferase: fadA, atoB.
* 2,5-Dichloro-4-oxohex-2-enedioate <=> 2,5-Dichloro-carboxymethylenebut-2-en-4-olide. 2,5-Dichloro-carboxymethylenebut-2-en-4-olide + H2O <=> 2,5-Dichloro-4-oxohex-2-enedioate (R06835, EC 3.1.1.45). Catalysed by carboxymethylenebutenolidase: PDMSB3_0193, ysgA (PDMSB3_0223.1), PDMSB3_2859.1, PDMSB3_3190.1.
* L-Glutamate <=> L-Glutamine. L-Glutamine + H2O <=> L-Glutamate + Ammonia (R00256, EC 3.5.1.2, 6.3.5.5). Catalysed by glutaminase: yneH (PDMSB3_1975.1); carbamoyl-phosphate synthase large subunit: carB; carbamoyl-phosphate synthase small subunit: carA.
* L-Glutamate <=> D-Glutamate (R00260, EC 5.1.1.3). Catalysed by glutamate racemase: murI (PDMSB3_1403).
* 2-Oxoglutarate <=> L-Glutamate. 2 L-Glutamate + NADP+ <=> L-Glutamine + 2-Oxoglutarate + NADPH + H+ (R00114, EC 1.4.1.13). Catalysed by glutamate synthase (NADPH) large chain: gltB; glutamate synthase (NADPH) small chain: gltD.
* L-Glutamate <=> (S)-1-Pyrroline-5-carboxylate. (S)-1-Pyrroline-5-carboxylate + NAD+ + 2 H2O <=> L-Glutamate + NADH + H+ (R00707, EC 1.2.1.88). Catalysed by RHH-type transcriptional regulator, proline utilization regulon repressor / proline dehydrogenase / delta 1-pyrroline-5-carboxylate dehydrogenase: putA.
* 2-Oxoglutarate <=> L-Glutamate. L-Glutamate + NAD+ + H2O <=> 2-Oxoglutarate + Ammonia + NADH + H+ (R00243, EC 1.4.1.2, 1.4.1.3). Catalysed by glutamate dehydrogenase (NAD(P)+): gdhA; glutamate dehydrogenase: gdh (PDMSB3_2548.1).
* Glyoxylate <=> 2-Hydroxy-3-oxopropanoate. 2 Glyoxylate <=> 2-Hydroxy-3-oxopropanoate + CO2 (R00013, EC 4.1.1.47). Catalysed by tartronate-semialdehyde synthase: gcl (PDMSB3_1885).
* 2-Hydroxy-3-oxopropanoate <=> 2-Dehydro-3-deoxy-D-glucarate. 2-Hydroxy-3-oxopropanoate + Pyruvate <=> 2-Dehydro-3-deoxy-D-glucarate (R03277, EC 4.1.2.20). Catalysed by 2-dehydro-3-deoxyglucarate aldolase: hpcH (PDMSB3_0117).
* Glyoxylate <=> Glycolate. Glycolate + NADP+ <=> Glyoxylate + NADPH + H+ (R00465, EC 1.1.1.79). Catalysed by glyoxylate/hydroxypyruvate/2-ketogluconate reductase: tiaE, gyaR; glyoxylate/hydroxypyruvate reductase: ghrA, PDMSB3_1611.1, PDMSB3_2785.1.
* L-erythro-4-Hydroxyglutamate <=> L-1-Pyrroline-3-hydroxy-5-carboxylate. L-1-Pyrroline-3-hydroxy-5-carboxylate + NAD+ + 2 H2O <=> L-erythro-4-Hydroxyglutamate + NADH + H+ (R04444, EC 1.2.1.88). Catalysed by RHH-type transcriptional regulator, proline utilization regulon repressor / proline dehydrogenase / delta 1-pyrroline-5-carboxylate dehydrogenase: putA.
* L-erythro-4-Hydroxyglutamate <=> L-1-Pyrroline-3-hydroxy-5-carboxylate. L-1-Pyrroline-3-hydroxy-5-carboxylate + NADP+ + 2 H2O <=> L-erythro-4-Hydroxyglutamate + NADPH + H+ (R04445, EC 1.2.1.88). Catalysed by RHH-type transcriptional regulator, proline utilization regulon repressor / proline dehydrogenase / delta 1-pyrroline-5-carboxylate dehydrogenase: putA.
* L-erythro-4-Hydroxyglutamate <=> L-4-Hydroxyglutamate semialdehyde. L-erythro-4-Hydroxyglutamate + NADH + H+ <=> L-4-Hydroxyglutamate semialdehyde + NAD+ + H2O (R05051, EC 1.2.1.88). Catalysed by RHH-type transcriptional regulator, proline utilization regulon repressor / proline dehydrogenase / delta 1-pyrroline-5-carboxylate dehydrogenase: putA.
* (4R)-4-Hydroxy-2-oxoglutarate <=> L-erythro-4-Hydroxyglutamate. D-Aspartate + (4R)-4-Hydroxy-2-oxoglutarate <=> Oxaloacetate + L-erythro-4-Hydroxyglutamate (R05053, EC 2.6.1.21). Catalysed by D-alanine transaminase: dat (PDMSB3_0323).
* Glyoxylate <=> Glycolate. Glycolate + Acceptor <=> Glyoxylate + Reduced acceptor (R00476, EC 1.1.99.14). Catalysed by glycolate dehydrogenase FAD-linked subunit: glcD; glycolate dehydrogenase FAD-binding subunit: glcE; glycolate dehydrogenase iron-sulfur subunit: glcF.
* L-Serine + Glyoxylate <=> Glycine + Hydroxypyruvate. L-Serine + Pyruvate <=> Hydroxypyruvate + L-Alanine (R00585, EC 2.6.1.51). Catalysed by alanine-glyoxylate transaminase / serine-glyoxylate transaminase / serine-pyruvate transaminase: sgaA.
* Pyridoxine <=> Pyridoxine phosphate. ATP + Pyridoxine <=> ADP + Pyridoxine phosphate (R01909, EC 2.7.1.35). Catalysed by pyridoxine kinase: pdxY (PDMSB3_1551).
* Hydroxypyruvate <=> 2-Hydroxy-3-oxopropanoate (R01394, EC 5.3.1.22). Catalysed by hydroxypyruvate isomerase: hyi (PDMSB3_1884).
* Glycine <=> L-2-Amino-3-oxobutanoic acid. Acetyl-CoA + Glycine <=> CoA + L-2-Amino-3-oxobutanoic acid (R00371, EC 2.3.1.29). Catalysed by glycine C-acetyltransferase: kbl (PDMSB3_0014.1).
* Glycine <=> L-Threonine. L-Threonine <=> Glycine + Acetaldehyde (R00751, EC 4.1.2.48). Catalysed by threonine aldolase: ltaE (PDMSB3_0899.1), ltaE (PDMSB3_3117).
* L-Threonine <=> L-2-Amino-3-oxobutanoic acid. L-Threonine + NAD+ <=> L-2-Amino-3-oxobutanoic acid + NADH + H+ (R01465, EC 1.1.1.103). Catalysed by threonine 3-dehydrogenase: tdh (PDMSB3_0015.1).
* Ammonia <=> Carbamoyl phosphate. ATP + Ammonia + HCO3- <=> ADP + Carbamoyl phosphate + H2O (R00150, EC 2.7.2.2). Catalysed by carbamate kinase: ybcF (PDMSB3_2485).
* alpha-Aminopropiononitrile <=> Alanine. alpha-Aminopropiononitrile + 2 H2O <=> Alanine + Ammonia (R03542, EC 3.5.5.1). Catalysed by nitrilase: nitA (PDMSB3_0609), PDMSB3_3027.
* gamma-Amino-gamma-cyanobutanoate <=> Glutamate. gamma-Amino-gamma-cyanobutanoate + 2 H2O <=> Glutamate + Ammonia (R01887, EC 3.5.5.1). Catalysed by nitrilase: nitA, PDMSB3_3027.
* L-Aspartate <=> D-Aspartate (R00491, EC 5.1.1.13). Catalysed by aspartate racemase: PDMSB3_1477.
* Oxaloacetate <=> Pyruvate. Oxaloacetate <=> Pyruvate + CO2 (R00217, EC 4.1.1.112). Catalysed by oxaloacetate decarboxylase: PDMSB3_0965.1.
* Pyruvate <=> (S)-Lactate. (S)-Lactate + 2 Ferricytochrome c <=> Pyruvate + 2 Ferrocytochrome c + 2 H+ (R00196, EC 1.1.2.3). Catalysed by L-lactate dehydrogenase (cytochrome): lldD (PDMSB3_0239.1).
* Acetate <=> Acetyl adenylate. ATP + Acetate <=> Diphosphate + Acetyl adenylate (R00316, EC 6.2.1.1). Catalysed by acetyl-CoA synthetase: acs, acsA, PDMSB3_2024.1, PDMSB3_3039.
* Acetyl adenylate <=> Acetyl-CoA. Acetyl adenylate + CoA <=> AMP + Acetyl-CoA (R00236, EC 6.2.1.1). Catalysed by acetyl-CoA synthetase: acs, acsA, PDMSB3_2024.1, PDMSB3_3039.
* Acetaldehyde <=> Acetate. Acetaldehyde + NAD+ + H2O <=> Acetate + NADH + H+ (R00710, EC 1.2.1.3). Catalysed by aldehyde dehydrogenase (NAD+): ald, dhaS, PDMSB3_0963.1, puuC, PDMSB3_1704.1, betB, PDMSB3_3018.1.
* Acetaldehyde <=> Acetate. Acetaldehyde + NADP+ + H2O <=> Acetate + NADPH + H+ (R00711, EC 1.2.1.-). Catalysed by aldehyde dehydrogenase: acoD (PDMSB3_0051), aldB (PDMSB3_3149.1).
* Acetaldehyde <=> Phosphonoacetaldehyde. Phosphonoacetaldehyde + H2O <=> Acetaldehyde + Orthophosphate (R00747, EC 3.11.1.1). Catalysed by phosphonoacetaldehyde hydrolase: phnX (PDMSB3_2222).
* Phosphonoacetaldehyde <=> Phosphonoacetate. Phosphonoacetaldehyde + NAD+ + H2O <=> Phosphonoacetate + NADH + H+ (R04251, EC 1.2.1.-). Catalysed by phosphonoacetaldehyde dehydrogenase: PDMSB3_1181.1.
* Phosphonoacetate <=> Acetate. Phosphonoacetate + H2O <=> Acetate + Orthophosphate (R00318, EC 3.11.1.2). Catalysed by phosphonoacetate hydrolase: phnA (PDMSB3_1180.1), phnA (PDMSB3_3466).
* Methylphosphonate <=> alpha-D-Ribose 1-methylphosphonate 5-triphosphate. ATP + Methylphosphonate <=> alpha-D-Ribose 1-methylphosphonate 5-triphosphate + Adenine (R10185, EC 2.7.8.37). Catalysed by alpha-D-ribose 1-methylphosphonate 5-triphosphate synthase subunit PhnL: phnL (PDMSB3_0925.1); alpha-D-ribose 1-methylphosphonate 5-triphosphate synthase subunit PhnI: phnI (PDMSB3_0928.1); alpha-D-ribose 1-methylphosphonate 5-triphosphate synthase subunit PhnH: phnH (PDMSB3_0929.1); alpha-D-ribose 1-methylphosphonate 5-triphosphate synthase subunit PhnG: phnG (PDMSB3_0930.1).
* alpha-D-Ribose 1-methylphosphonate 5-triphosphate <=> alpha-D-Ribose 1-methylphosphonate 5-phosphate. alpha-D-Ribose 1-methylphosphonate 5-triphosphate + H2O <=> alpha-D-Ribose 1-methylphosphonate 5-phosphate + Diphosphate (R10186, EC 3.6.1.63). Catalysed by alpha-D-ribose 1-methylphosphonate 5-triphosphate diphosphatase: phnM (PDMSB3_0924.1).
* alpha-D-Ribose 1-methylphosphonate 5-phosphate <=> alpha-D-Ribose 1,2-cyclic phosphate 5-phosphate. alpha-D-Ribose 1-methylphosphonate 5-phosphate + S-Adenosyl-L-methionine + Reduced acceptor <=> alpha-D-Ribose 1,2-cyclic phosphate 5-phosphate + Methane + L-Methionine + 5'-Deoxyadenosine + Acceptor (R10204, EC 4.7.1.1). Catalysed by alpha-D-ribose 1-methylphosphonate 5-phosphate C-P lyase: phnJ (PDMSB3_0927.1).
* D-Ribose 1,5-bisphosphate <=> 5-Phospho-alpha-D-ribose 1-diphosphate. D-Ribose 1,5-bisphosphate + ATP <=> 5-Phospho-alpha-D-ribose 1-diphosphate + ADP (R06836, EC 2.7.4.23). Catalysed by ribose 1,5-bisphosphokinase: phnN (PDMSB3_0933.1).
* Pyruvate <=> (R)-Lactate. (R)-Lactate + 2 Ferricytochrome c <=> Pyruvate + 2 Ferrocytochrome c + 2 H+ (R00197, EC 1.1.2.4). Catalysed by D-lactate dehydrogenase (cytochrome): PDMSB3_0565.
* Acetyl phosphate <=> Acetate. Acetyl phosphate + H2O <=> Acetate + Orthophosphate (R00317, EC 3.6.1.7). Catalysed by acylphosphatase: acyP (PDMSB3_0034.2), acyP (PDMSB3_3353.1).
* Pyruvate <=> Acetyl-CoA. Pyruvate + CoA + NAD+ <=> Acetyl-CoA + CO2 + NADH + H+ (R00209, EC 1.2.1.104). Catalysed by pyruvate dehydrogenase E1 component: aceE (PDMSB3_2878), aceE (PDMSB3_4374); dihydrolipoyl dehydrogenase: odhL, lpd, PDMSB3_2876; pyruvate dehydrogenase E2 component (dihydrolipoyllysine-residue acetyltransferase): aceF (PDMSB3_2877), acoC (PDMSB3_3136.1).
* Pyruvate <=> (R)-Lactate. (R)-Lactate + NAD+ <=> Pyruvate + NADH + H+ (R00704, EC 1.1.1.28). Catalysed by D-lactate dehydrogenase (quinone): dld (PDMSB3_0949.1); D-lactate dehydrogenase: ldhA (PDMSB3_0647).
* Pyruvate <=> L-Cysteine. L-Cysteine + H2O <=> Hydrogen sulfide + Pyruvate + Ammonia (R00782, EC 4.4.1.13). Catalysed by cysteine-S-conjugate beta-lyase: metC.
* L-Cystine <=> Thiocysteine. L-Cystine + H2O <=> Pyruvate + Ammonia + Thiocysteine (R02408, EC 4.4.1.13). Catalysed by cysteine-S-conjugate beta-lyase: metC.
* Pyruvate <=> D-Alanine. D-Alanine + 2-Oxoglutarate <=> Pyruvate + D-Glutamate (R01148, EC 2.6.1.21). Catalysed by D-alanine transaminase: dat.
* D-Alanine <=> D-Alanyl-D-alanine. ATP + 2 D-Alanine <=> ADP + Orthophosphate + D-Alanyl-D-alanine (R01150, EC 6.3.2.4). Catalysed by D-alanine-D-alanine ligase: ddlB (PDMSB3_3887).
* Pyruvate <=> D-Alanine. D-Amino acid + Pyruvate <=> 2-Oxo acid + D-Alanine (R01344, EC 2.6.1.21). Catalysed by D-alanine transaminase: dat.
* Pyruvate <=> Mercaptopyruvate. Mercaptopyruvate + Thioredoxin <=> Hydrogen sulfide + Pyruvate + Thioredoxin disulfide (R03105, EC 2.8.1.2). Catalysed by thiosulfate/3-mercaptopyruvate sulfurtransferase: sseA (PDMSB3_0224.1).
* L-Cysteine <=> D-Cysteine (R00903, EC 5.1.1.10). Catalysed by amino-acid racemase: ygeA.
* Pyruvate <=> Acetate. Pyruvate + Ubiquinone + H2O <=> Acetate + Ubiquinol + CO2 (R03145, EC 1.2.5.1). Catalysed by pyruvate dehydrogenase (quinone): poxB (PDMSB3_0696.1), PDMSB3_2563.
* 3-Sulfino-L-alanine <=> Sulfur dioxide. 3-Sulfino-L-alanine <=> L-Alanine + Sulfur dioxide (R00863, EC 4.1.1.12). Catalysed by aspartate 4-decarboxylase: asD (PDMSB3_0651).
* L-Cysteine + [Enzyme]-cysteine <=> [Enzyme]-S-sulfanylcysteine. [Enzyme]-cysteine + L-Cysteine <=> [Enzyme]-S-sulfanylcysteine + L-Alanine (R07460, EC 2.8.1.7). Catalysed by cysteine desulfurase: nifS (PDMSB3_1646.1), iscS (PDMSB3_1656.1), iscS (PDMSB3_2865).
* 3-Sulfino-L-alanine <=> Hypotaurine. 3-Sulfino-L-alanine <=> Hypotaurine + CO2 (R02466, EC 4.1.1.15). Catalysed by glutamate decarboxylase: gadA.
* Taurine <=> L-Cysteate. L-Cysteate <=> Taurine + CO2 (R01682, EC 4.1.1.15). Catalysed by glutamate decarboxylase: gadA.
* Pyruvate <=> (R)-Lactate. (R)-Lactate + Quinone <=> Pyruvate + Hydroquinone (R11591, EC 1.1.5.12). Catalysed by D-lactate dehydrogenase (quinone): dld.
* Phosphoenolpyruvate <=> Pyruvate. Nucleoside triphosphate + Pyruvate <=> NDP + Phosphoenolpyruvate (R02320, EC 2.7.1.40). Catalysed by pyruvate kinase: pykA.
* Oxaloacetate <=> L-Aspartate. L-Aspartate + H2O + Oxygen <=> Oxaloacetate + Ammonia + Hydrogen peroxide (R00357, EC 1.4.3.16). Catalysed by L-aspartate oxidase: nadB.
* Glyoxylate <=> Glycolate. Glycolate + NAD+ <=> Glyoxylate + NADH + H+ (R00717, EC 1.1.1.29). Catalysed by glycerate dehydrogenase: hprA.
* 2-Oxoglutarate <=> Succinyl-CoA. 2-Oxoglutarate + CoA + NAD+ <=> Succinyl-CoA + CO2 + NADH + H+ (R08549, EC 1.2.1.105). Catalysed by 2-oxoglutarate dehydrogenase E1 component: sucA; dihydrolipoyl dehydrogenase: odhL, lpd, PDMSB3_2876; 2-oxoglutarate dehydrogenase E2 component (dihydrolipoamide succinyltransferase): sucB.
* D-Glutamate <=> D-Glutamine. D-Glutamine + H2O <=> D-Glutamate + Ammonia (R01579, EC 3.5.1.2). Catalysed by glutaminase: yneH.
* L-Glutamine <=> D-Glutamine (R00579, EC 5.1.1.10). Catalysed by amino-acid racemase: ygeA.
* (3S)-Citramalyl-CoA <=> Itaconyl-CoA. (3S)-Citramalyl-CoA <=> Itaconyl-CoA + H2O (R02491, EC 4.2.1.56). Catalysed by itaconyl-CoA hydratase: PDMSB3_0446.
* (3S)-Citramalyl-CoA <=> (S)-2-Methylmalate. Succinyl-CoA + (S)-2-Methylmalate <=> Succinate + (3S)-Citramalyl-CoA (R03154, EC 2.8.3.22). Catalysed by itaconate CoA-transferase: PDMSB3_0489.1.
* trans,trans-Farnesyl diphosphate <=> Squalene. 2 trans,trans-Farnesyl diphosphate + NADPH + H+ <=> Squalene + 2 Diphosphate + NADP+ (R06223, EC 2.5.1.21). Catalysed by farnesyl-diphosphate farnesyltransferase: PDMSB3_2935.1.
* Long-chain acyl-[acyl-carrier protein] <=> 5'-Methylthioadenosine. Acyl-[acyl-carrier protein] + S-Adenosyl-L-methionine <=> Acyl-carrier protein + 5'-Methylthioadenosine + N-Acyl-L-homoserine lactone (R08940, EC 2.3.1.184). Catalysed by acyl homoserine lactone synthase: lasI (PDMSB3_2770.1).
* Succinate semialdehyde <=> 2,4-Dihydroxyhept-2-enedioate. Succinate semialdehyde + Pyruvate <=> 2,4-Dihydroxyhept-2-enedioate (R01647, EC 4.1.2.52). Catalysed by 4-hydroxy-2-oxoheptanedioate aldolase: yfaU (PDMSB3_1093.1).
* 4-Hydroxybutanoic acid <=> Succinate semialdehyde. 4-Hydroxybutanoic acid + NAD+ <=> Succinate semialdehyde + NADH + H+ (R01644, EC 1.1.1.61). Catalysed by 4-hydroxybutyrate dehydrogenase: PDMSB3_3115; 4-hydroxybutyrate dehydrogenase / sulfolactaldehyde 3-reductase: yihU.
* 2-Hydroxy-2,4-pentadienoate <=> 2-Hydroxy-6-oxonona-2,4-diene-1,9-dioate. 2-Hydroxy-2,4-pentadienoate + Succinate <=> 2-Hydroxy-6-oxonona-2,4-diene-1,9-dioate + H2O (R02603, EC 3.7.1.14). Catalysed by 2-hydroxy-6-oxonona-2,4-dienedioate hydrolase: mhpC.
* 2-Hydroxy-2,4-pentadienoate <=> 2-Hydroxy-6-oxoocta-2,4,7-trienoate. 2-Hydroxy-6-oxoocta-2,4,7-trienoate + H2O <=> 2-Hydroxy-2,4-pentadienoate + Acrylic acid (R05362, EC 3.7.1.9). Catalysed by 2-hydroxymuconate-semialdehyde hydrolase: PDMSB3_1995.1.
* 2-Methylpropanoyl-CoA <=> 2-Methylprop-2-enoyl-CoA. 2-Methylpropanoyl-CoA + Acceptor <=> 2-Methylprop-2-enoyl-CoA + Reduced acceptor (R02661, EC 1.3.8.1, 1.3.8.7). Catalysed by butyryl-CoA dehydrogenase: mmgC; acyl-CoA dehydrogenase: PDMSB3_0321.1, mmgC, PDMSB3_0488.1, PDMSB3_1028, PDMSB3_1069, PDMSB3_1070, PDMSB3_1348, PDMSB3_1746, PDMSB3_1807, PDMSB3_2349.1, PDMSB3_2390.1, PDMSB3_3186.1.
* 2-Methylprop-2-enoyl-CoA <=> (S)-3-Hydroxyisobutyryl-CoA. 2-Methylprop-2-enoyl-CoA + H2O <=> (S)-3-Hydroxyisobutyryl-CoA (R04224, EC 4.2.1.17). Catalysed by enoyl-CoA hydratase: fadB, paaF.
* (S)-3-Hydroxyisobutyrate <=> (S)-Methylmalonate semialdehyde. (S)-3-Hydroxyisobutyrate + NAD+ <=> (S)-Methylmalonate semialdehyde + NADH + H+ (R05066, EC 1.1.1.31). Catalysed by 3-hydroxyisobutyrate dehydrogenase: PDMSB3_0984.1, PDMSB3_2022.1, PDMSB3_2176.1.
* (S)-Methylmalonate semialdehyde <=> Propanoyl-CoA. (S)-Methylmalonate semialdehyde + CoA + NAD+ <=> Propanoyl-CoA + CO2 + NADH + H+ (R00935, EC 1.2.1.27). Catalysed by malonate-semialdehyde dehydrogenase (acetylating) / methylmalonate-semialdehyde dehydrogenase: bauC, mmsA.
* (S)-Methylmalonate semialdehyde <=> Methylmalonate. (S)-Methylmalonate semialdehyde + NAD+ + H2O <=> Methylmalonate + NADH + H+ (R03869, EC 1.2.1.3). Catalysed by aldehyde dehydrogenase (NAD+): ald, dhaS, PDMSB3_0963.1, puuC, PDMSB3_1704.1, betB, PDMSB3_3018.1.
* (S)-Methylmalonate semialdehyde <=> L-3-Aminoisobutanoate. L-Alanine + (S)-Methylmalonate semialdehyde <=> Pyruvate + L-3-Aminoisobutanoate (R04187, EC 2.6.1.18). Catalysed by beta-alanine--pyruvate transaminase: bauA.
* D-Phenylalanine <=> Phenylpyruvate. D-Phenylalanine + H2O + Quinone <=> Phenylpyruvate + Ammonia + Hydroquinone (R01374, EC 1.4.5.1). Catalysed by D-amino-acid dehydrogenase: dadA (PDMSB3_1762.1), dadA (PDMSB3_3285), dadA (PDMSB3_4026).
* Phenylpyruvate <=> 2-Hydroxyphenylacetate. Phenylpyruvate + Oxygen <=> 2-Hydroxyphenylacetate + CO2 (R01372, EC 1.13.11.27). Catalysed by 4-hydroxyphenylpyruvate dioxygenase: vllY.
* D-Phenylalanine <=> Phenylpyruvate. D-Phenylalanine + 2-Oxoglutarate <=> Phenylpyruvate + D-Glutamate (R01582, EC 2.6.1.21). Catalysed by D-alanine transaminase: dat.
* 2-Phenylacetamide <=> Phenylacetic acid. 2-Phenylacetamide + H2O <=> Phenylacetic acid + Ammonia (R02540, EC 3.5.1.4). Catalysed by amidase: PDMSB3_0192, PDMSB3_0550.1, PDMSB3_1745.1, PDMSB3_2051.1, PDMSB3_2241.
* Phenylacetic acid <=> Phenylacetaldehyde. Phenylacetaldehyde + NAD+ + H2O <=> Phenylacetic acid + NADH + H+ (R02536, EC 1.2.1.39). Catalysed by phenylacetaldehyde dehydrogenase: dhaS (PDMSB3_2486.1).
* 2,5-Dihydroxybenzoate <=> Maleylpyruvate. 2,5-Dihydroxybenzoate + Oxygen <=> Maleylpyruvate (R02656, EC 1.13.11.4). Catalysed by gentisate 1,2-dioxygenase: PDMSB3_0608, PDMSB3_2488.1.
* 3-Fumarylpyruvate <=> Fumarate + Pyruvate. 3-Fumarylpyruvate + H2O <=> Fumarate + Pyruvate (R01085, EC 3.7.1.20). Catalysed by fumarylpyruvate hydrolase: nagK (PDMSB3_0402).
* L-Phenylalanine <=> N-Acetyl-L-phenylalanine. Acetyl-CoA + L-Phenylalanine <=> CoA + N-Acetyl-L-phenylalanine (R00693, EC 2.3.1.53). Catalysed by L-phenylalanine/L-methionine N-acetyltransferase: PDMSB3_1493, yhhY (PDMSB3_1494).
* L-Phenylalanine <=> 2-Phenylacetamide. L-Phenylalanine + Oxygen <=> 2-Phenylacetamide + CO2 (R00698, EC 1.11.1.21). Catalysed by catalase-peroxidase: katG (PDMSB3_3594).
* L-Phenylalanine <=> L-Tyrosine. Tetrahydrobiopterin + L-Phenylalanine + Oxygen <=> Dihydrobiopterin + L-Tyrosine + H2O (R01795, EC 1.14.16.1). Catalysed by phenylalanine-4-hydroxylase: phhA (PDMSB3_4323).
* 4-Hydroxyphenylacetaldehyde <=> 4-Hydroxyphenylacetate. 4-Hydroxyphenylacetaldehyde + NAD+ + H2O <=> 4-Hydroxyphenylacetate + NADH + H+ (R02695, EC 1.2.1.39). Catalysed by phenylacetaldehyde dehydrogenase: dhaS.
* 4-Hydroxyphenylacetate <=> 3,4-Dihydroxyphenylacetate. 4-Hydroxyphenylacetate + Oxygen + NADH + H+ <=> 3,4-Dihydroxyphenylacetate + NAD+ + H2O (R02698, EC 1.14.14.9). Catalysed by flavin reductase (NADH): hpaC.
* Mandelonitrile <=> Prunasin. Prunasin + H2O <=> Mandelonitrile + D-Glucose (R02558, EC 3.2.1.21). Catalysed by beta-glucosidase: bglB (PDMSB3_1046.1).
* Prunasin <=> Amygdalin. Prunasin + D-Glucose <=> Amygdalin + H2O (R02985, EC 3.2.1.21). Catalysed by beta-glucosidase: bglB.
* Quercetin <=> Isoquercitrin. Isoquercitrin + H2O <=> Quercetin + beta-D-Glucose (R13065, EC 3.2.1.21). Catalysed by beta-glucosidase: bglB.
* Ferulate <=> Feruloyl-CoA. Ferulate + CoA + ATP <=> Feruloyl-CoA + Products of ATP breakdown (R05744, EC 6.2.1.34). Catalysed by trans-feruloyl-CoA synthase: PDMSB3_0333.1.
* 4-Coumaryl alcohol <=> p-Hydroxyphenyl lignin (R04007, EC 1.11.1.21). Catalysed by catalase-peroxidase: katG.
* Coniferyl alcohol <=> Guaiacyl lignin (R02596, EC 1.11.1.21). Catalysed by catalase-peroxidase: katG.
* Sinapyl alcohol <=> Syringyl lignin (R03919, EC 1.11.1.21). Catalysed by catalase-peroxidase: katG.
* Itaconate <=> Itaconyl-CoA. ATP + Itaconate + CoA <=> ADP + Orthophosphate + Itaconyl-CoA (R02404, EC 6.2.1.5). Catalysed by succinyl-CoA synthetase alpha subunit: sucD; succinyl-CoA synthetase beta subunit: sucC.
* Itaconate <=> Itaconyl-CoA. Succinyl-CoA + Itaconate <=> Succinate + Itaconyl-CoA (R02407, EC 2.8.3.-). Catalysed by itaconate CoA-transferase: PDMSB3_0489.1.
* Glycerone phosphate <=> Methylglyoxal. Glycerone phosphate <=> Methylglyoxal + Orthophosphate (R01016, EC 4.2.3.3). Catalysed by methylglyoxal synthase: mgsA (PDMSB3_1274).
* 2-Deoxy-5-keto-D-gluconic acid 6-phosphate <=> 2-Deoxy-5-keto-D-gluconic acid. 2-Deoxy-5-keto-D-gluconic acid + ATP <=> 2-Deoxy-5-keto-D-gluconic acid 6-phosphate + ADP (R05661, EC 2.7.1.92). Catalysed by 5-dehydro-2-deoxygluconokinase: PDMSB3_3105.
* D-Ribulose 5-phosphate <=> D-Ribulose. ATP + D-Ribulose <=> ADP + D-Ribulose 5-phosphate (R01526, EC 2.7.1.47). Catalysed by D-ribulokinase: PDMSB3_2696.1.
* D-Ribulose <=> Ribitol. Ribitol + NAD+ <=> D-Ribulose + NADH + H+ (R01895, EC 1.1.1.56). Catalysed by ribitol 2-dehydrogenase: rbtD (PDMSB3_2695.1).
* GTP <=> Guanosine 3'-diphosphate 5'-triphosphate. ATP + GTP <=> AMP + Guanosine 3'-diphosphate 5'-triphosphate (R00429, EC 2.7.6.5). Catalysed by GTP pyrophosphokinase: PDMSB3_3056; GTP diphosphokinase / guanosine-3',5'-bis(diphosphate) 3'-diphosphatase: PDMSB3_3385, PDMSB3_3386.
* Guanosine 3'-diphosphate 5'-triphosphate <=> Guanosine 3',5'-bis(diphosphate). Guanosine 3'-diphosphate 5'-triphosphate + H2O <=> Guanosine 3',5'-bis(diphosphate) + Orthophosphate (R03409, EC 3.6.1.11, 3.6.1.40). Catalysed by exopolyphosphatase / guanosine-5'-triphosphate,3'-diphosphate pyrophosphatase: ppx (PDMSB3_3151).
* Guanosine 3',5'-bis(diphosphate) <=> GDP. Guanosine 3',5'-bis(diphosphate) + H2O <=> GDP + Diphosphate (R00336, EC 3.1.7.2). Catalysed by GTP diphosphokinase / guanosine-3',5'-bis(diphosphate) 3'-diphosphatase: PDMSB3_3385, PDMSB3_3386.
* GDP <=> GTP. GTP + Pyruvate <=> GDP + Phosphoenolpyruvate (R00430, EC 2.7.1.40). Catalysed by pyruvate kinase: pykA.
* GTP <=> 3',5'-Cyclic GMP. GTP <=> 3',5'-Cyclic GMP + Diphosphate (R00434, EC 4.6.1.1). Catalysed by adenylate cyclase: PDMSB3_2577.1.
* Guanosine <=> Guanine. Guanosine + H2O <=> Guanine + D-Ribose (R01677, EC 3.2.2.1). Catalysed by purine nucleosidase: PDMSB3_2824.1.
* Guanine <=> GMP. GMP + Diphosphate <=> Guanine + 5-Phospho-alpha-D-ribose 1-diphosphate (R01229, EC 2.4.2.8). Catalysed by hypoxanthine phosphoribosyltransferase: PDMSB3_3859.

This pathway is Metabolic pathways - Paraburkholderia dioscoreae.
KEGG pathway pdio01100
